Path2Models BMID000000141871: Propanoate metabolism
Organism: Xenorhabdus bovienii (strain SS-2004)
16 reactions and 25 genes.
The model assigns no subsystems; reactions are grouped by the KEGG pathway of their KEGG reaction, so a group may be only a fragment of its pathway. Arrows are two-way because the pipeline did not curate directions.

reaction | equation | compartment | EC | gene rule | PMID
MNXR4458_i: 3-Hydroxypropionyl-CoA hydro-lyase | H2O + acryloyl-CoA(4-) <=> 3-hydroxypropanoyl-CoA(4-) | intracellular | 4.2.1.116, 4.2.1.17 | XBJ1_0122 or XBJ1_0517 or XBJ1_2992 | -
MNXR32735_i: beta-alanine:2-oxoglutarate aminotransferase | 3-oxopropanoate + L-glutamate <=> beta-alanine zwitterion + 2-oxoglutarate | intracellular | 2.6.1.19, 2.6.1.55 | XBJ1_0083 or MetaCyc_GHLH_82_MONOMER | -
MNXR738_i: L-Alanine:3-oxopropanoate aminotransferase | 3-oxopropanoate + L-alanine zwitterion <=> beta-alanine zwitterion + pyruvate | intracellular | 2.6.1.18 | XBJ1_0083 | -
MNXR3442_i: (2S,3R)-3-hydroxybutane-1,2,3-tricarboxylate pyruvate-lyase (succinate-forming) | pyruvate + succinate(2-) <=> (2S,3R)-3-hydroxybutane-1,2,3-tricarboxylate | intracellular | 4.1.3.30 | XBJ1_1344 or MetaCyc_GHLH_1336_MONOMER | -
MNXR3548_i: (2S,3R)-3-Hydroxybutane-1,2,3-tricarboxylate hydro-lyase | (2S,3R)-3-hydroxybutane-1,2,3-tricarboxylate <=> (Z)-but-2-ene-1,2,3-tricarboxylate + H2O | intracellular | 4.2.1.99 | XBJ1_3452 or MetaCyc_GHLH_3448_MONOMER | -
MNXR3440_i: 2-Hydroxybutane-1,2,3-tricarboxylate hydro-lyase | (2R,3S)-2-methylcitrate <=> (Z)-but-2-ene-1,2,3-tricarboxylate + H2O | intracellular | 4.2.1.79 | XBJ1_1346 | -
MNXR358_i: Acetyl-CoA:carbon-dioxide ligase (ADP-forming) | H(+) + malonyl-CoA(5-) + ADP + phosphate <=> acetyl-CoA(4-) + ATP + bicarbonate | intracellular | 6.4.1.2 | XBJ1_0605 or XBJ1_2963 or XBJ1_3797 or XBJ1_3798 or XBJ1_0532 | -
MNXR5887_i: ATP:propanoate adenylyltransferase | H(+) + ATP + propionate <=> diphosphate(3-) + propanoyl-AMP(1-) | intracellular | 2.8.3.1, 6.2.1.1, 6.2.1.17 | XBJ1_1347 or XBJ1_0050 | -
MNXR5630_i: Propionyladenylate:CoA propionyltransferase | H(+) + AMP + propionyl-CoA(4-) <=> CoA + propanoyl-AMP(1-) | intracellular | 6.2.1.1, 6.2.1.17 | XBJ1_1347 or XBJ1_0050 | -
MNXR4375_i: ATP:propanoate phosphotransferase | ATP + propionate <=> propanoyl phosphate + ADP | intracellular | 2.7.2.1, 2.7.2.15 | XBJ1_2934 | -
MNXR4501_i: propanoyl-CoA:phosphate propanoyltransferase | CoA + propanoyl phosphate <=> propionyl-CoA(4-) + phosphate | intracellular | 2.3.1.8, 2.3.1.n10 | XBJ1_2935 | -
MNXR3938_i: propanoyl-CoA:formate C-propanoyltransferase | formate + propionyl-CoA(4-) <=> CoA + 2-oxobutanoate | intracellular | 2.3.1.54 | XBJ1_0821 | -
MNXR3444_i: propanoyl-CoA:oxaloacetate C-propanoyltransferase (thioester-hydrolysing, 1-carboxyethyl-forming) | H2O + oxaloacetate + propionyl-CoA(4-) <=> H(+) + (2R,3S)-2-methylcitrate + CoA | intracellular | 2.3.3.5, 4.1.3.31 | XBJ1_1345 | -
MNXR15038_i: Propane-1,3-diol:NAD+ 1-oxidoreductase | H(+) + NADH(2-) + propanal <=> propan-1-ol + NAD(+) | intracellular | 1.1.1.1, 1.1.1.202 | MetaCyc_GHLH_2416_MONOMER or MetaCyc_GHLH_3889_MONOMER | -
MNXR4958_i: Succinate:CoA ligase (ADP-forming) | ADP + phosphate + succinyl-CoA(5-) <=> CoA + succinate(2-) + ATP | intracellular | 6.2.1.4, 6.2.1.5 | XBJ1_1054 or XBJ1_1055 | -
MNXR55927_i: Succinate:CoA ligase (GDP-forming) | H(+) + CoA + succinate(2-) + GTP <=> GDP(2-) + phosphate + succinyl-CoA(5-) | intracellular | 6.2.1.4 | XBJ1_1054 or XBJ1_1055 | -

Genes: XBJ1_1054, XBJ1_1055, XBJ1_0122, XBJ1_0517, XBJ1_2992, XBJ1_0083, MetaCyc_GHLH_82_MONOMER, XBJ1_0605, XBJ1_2963, XBJ1_3797, XBJ1_3798, XBJ1_0532, XBJ1_2935, XBJ1_0821, XBJ1_1346, XBJ1_3452, MetaCyc_GHLH_3448_MONOMER, XBJ1_1347, XBJ1_0050, XBJ1_2934, XBJ1_1344, MetaCyc_GHLH_1336_MONOMER, XBJ1_1345, MetaCyc_GHLH_2416_MONOMER, MetaCyc_GHLH_3889_MONOMER